AGORA2 Escherichia coli P0304816 9, a genome-scale metabolic model of Escherichia coli P0304816 9: subsystems with one or two reactions

Carbon fixation pathways in prokaryotes
1. 3-Hydroxypropionyl-CoA hydro-lyase (3HPCOAHL)
   3-hydroxypropanoyl-CoA(4-) ⇌ Water + acryloyl-CoA(4-)  (cytosol)
   Genes: ECP03048169_RS21125 or ECP03048169_RS12825

Benzoate degradation
1. 3-oxoadipyl-CoA thiolase (3OXCOAT), EC 2.3.1.174
   Coenzyme A + 3-Oxoadipyl-CoA → Acetyl-CoA + Succinyl-CoA  (cytosol)

Aminobenzoate degradation
1. 4-Nitrophenyl phosphate phosphohydrolase (4NTPPH2), EC 3.1.3.1, 3.1.3.2, 3.1.3.41
   4-nitrophenyl phosphate(2-) + Water → proton + hydrogenphosphate + 4-Hydroxynitrobenzene, p-Nitrophenol  (cytosol)
   Genes: ECP03048169_RS02065
2. Acylamide aminohydrolase (BZAMAH), EC 3.5.1.4
   Benzamide + Water → benzoate + Ammonium  (cytosol)
   Genes: ECP03048169_RS01125

Beta-alanine metabolism
1. Aminobutyraldehyde Dehydrogenase (ABUTD), EC 1.2.1.-, 1.2.1.19, 1.2.1.3
   4-Aminobutanal + Water + Nicotinamide adenine dinucleotide → 4-Aminobutanoate + 2 proton + Nicotinamide adenine dinucleotide - reduced  (cytosol)
   Genes: ECP03048169_RS08650
2. Aspartate 1-Decarboxylase (ASP1DC), EC 4.1.1.11, 4.1.1.15
   L-aspartate + proton → beta-alanine + Carbon dioxide  (cytosol)
   Genes: 1116185.3.112.peg

Transport, extracellular
1. Benzamide diffusion extracellular to periplasm (BZAMtex)
   Benzamide [extracellular space] ⇌ Benzamide [periplasm]

Biosynthesis of siderophore group nonribosomal peptides
1. isochorismatase (ICHORT), EC 3.3.2.1
   Water + Isochorismate → 2,3-Dihydro-2,3-dihydroxybenzoate + Pyruvate  (cytosol)
   Genes: ECP03048169_RS03250
2. 2,3-dihydro-2,3-dihydroxybenzoate dehydrogenase (DHBD), EC 1.3.1.28
   2,3-Dihydro-2,3-dihydroxybenzoate + Nicotinamide adenine dinucleotide ⇌ 2,3-Dihydroxybenzoate + proton + Nicotinamide adenine dinucleotide - reduced  (cytosol)
   Genes: ECP03048169_RS03255

Nucleotide sugar metabolism
1. Glucose-1-Phosphate Thymidylyltransferase (G1PTT), EC 2.7.7.24
   dTTP + D-Glucose 1-phosphate + proton → dTDP-glucose(2-) + Diphosphate  (cytosol)
   Genes: ECP03048169_RS20805 or ECP03048169_RS01970 or ECP03048169_RS11345
2. DTDPglucose 4, 6-Dehydratase (TDPGDH), EC 4.2.1.46
   dTDP-glucose(2-) → dTDP-4-dehydro-6-deoxy-alpha-D-glucose(2-) + Water  (cytosol)
   Genes: ECP03048169_RS20800 or ECP03048169_RS11355

Heparan sulfate degradation
1. B-galactosidase (Lactulose) (GALASE_LACTL)
   Water + Lactulose → D-Fructose + D-Galactose  (cytosol)
   Genes: 1116185.3.3306_12.peg or 1116185.3.381_12.peg

tRNA Charging
1. glutamyl-tRNA reductase (GLUTRR), EC 1.2.1.70
   L-Glutamyl-tRNA(Glu) + proton + Nicotinamide adenine dinucleotide phosphate - reduced → L-Glutamate 1-semialdehyde + Nicotinamide adenine dinucleotide phosphate + tRNA (Glu)  (cytosol)
   Genes: ECP03048169_RS07415
2. Glutamyl-tRNA synthetase (GLUTRS), EC 6.1.1.17
   ATP + L-glutamate + tRNA (Glu) → AMP + L-Glutamyl-tRNA(Glu) + Diphosphate  (cytosol)
   Genes: ECP03048169_RS13060

Miscellaneous
1. Carboxylic Acid Dissociation (H2CO3D), EC 4.2.1.1
   Carbon dioxide + Water ⇌ proton + Bicarbonate  (cytosol)
   Genes: ECP03048169_RS01875 or ECP03048169_RS00535

Squalene and cholesterol synthesis
1. Isopentenyl-Diphosphate D-Isomerase (IPDDI), EC 5.3.3.2
   Isopentenyl diphosphate ⇌ Dimethylallyl diphosphate  (cytosol)
   Genes: ECP03048169_RS15840

Oxidative phosphorylation
1. Inorganic Diphosphatase (PPA), EC 3.6.1.1
   Water + Diphosphate → proton + 2 hydrogenphosphate  (cytosol)
   Genes: ECP03048169_RS23160

Selenoamino acid metabolism
1. Selenophosphate Synthase (SELNPS), EC 2.7.9.3
   ATP + Water + Selenide → AMP + hydrogenphosphate + Selenophosphate  (cytosol)
   Genes: ECP03048169_RS09930

Naphthalene degradation
1. Acetyl-CoA:acetoacetyl-CoA transferase, alpha subunit (EC 2.8.3.8) (SNCOAT), EC 2.8.3.-
   Naphthyl-2-methyl-succinic acid + Succinyl-CoA ⇌ Naphthyl-2-methyl-succinyl-CoA + Succinate  (cytosol)
   Genes: ECP03048169_RS09555 and ECP03048169_RS09555